A KEGG organism pathway
Organism: Sphingobium sp. SYK-6 (Prokaryotes > Bacteria > Alphaproteobacteria > Sphingobium)
Derived from the reference map by orthology, which does not show that the pathway is active here.

[Reactions]
  4-Maleylacetoacetate <=> 4-Fumarylacetoacetate (R03181, EC 5.2.1.2). Catalysed by maleylacetoacetate isomerase: SLG_06390.
  4-Fumarylacetoacetate => Fumarate + Acetoacetate. Acetoacetate + Fumarate <=> 4-Fumarylacetoacetate + H2O (R01364, EC 3.7.1.2). Catalysed by fumarylacetoacetase: SLG_06380, SLG_28580.
  Acrylamide => Acrylic acid. Acrylic acid + Ammonia <=> Acrylamide + H2O (R05551, EC 3.5.1.4). Catalysed by amidase: SLG_20880.
  Phenylacetaldehyde => Phenylacetic acid. Phenylacetaldehyde + NAD+ + H2O <=> Phenylacetic acid + NADH + H+ (R02536, EC 1.2.1.39). Catalysed by phenylacetaldehyde dehydrogenase: SLG_09510, SLG_11410, feaB (SLG_38120).
  2-Phenylacetamide => Phenylacetic acid. 2-Phenylacetamide + H2O <=> Phenylacetic acid + Ammonia (R02540, EC 3.5.1.4). Catalysed by amidase: SLG_20880.

This pathway is Styrene degradation - Sphingobium sp. SYK-6.
KEGG pathway ssy00643
Class: Metabolism > Xenobiotics biodegradation and metabolism
